Pathway: Metabolic pathways - Brettanomyces bruxellensis (part 8 of 8)
KEGG pathway bbrx01100
Organism: Brettanomyces bruxellensis (Eukaryotes > Fungi > Ascomycetes > Pichiomycetes)
Genes are placed on KEGG's reference pathway by orthology. The organism may not use every step.

Further reactions
* D-Xylose <=> Xylitol. Xylitol + NAD+ <=> D-Xylose + NADH + H+ (R09477, EC 1.1.1.307, 1.1.1.430). Catalysed by D-xylose reductase: XYL1.
* Deoxycytidine <=> dCMP. dCMP + H2O <=> Deoxycytidine + Orthophosphate (R01664, EC 3.1.3.89). Catalysed by 5'-deoxynucleotidase: BRETT_003490.
* Pyridoxal <=> Pyridoxine. Pyridoxine + NADP+ <=> Pyridoxal + NADPH + H+ (R01708, EC 1.1.1.65). Catalysed by pyridoxine 4-dehydrogenase: BRETT_001926.
* Pyridoxal <=> Pyridoxamine. Pyridoxamine + H2O + Oxygen <=> Pyridoxal + Ammonia + Hydrogen peroxide (R01710, EC 1.4.3.5). Catalysed by pyridoxamine 5'-phosphate oxidase: PDX3, BRETT_003247.
* Pyridoxal <=> Pyridoxine. Pyridoxine + Oxygen <=> Pyridoxal + Hydrogen peroxide (R01711, EC 1.4.3.5). Catalysed by pyridoxamine 5'-phosphate oxidase: PDX3, BRETT_003247.
* (R)-S-Lactoylglutathione <=> (R)-Lactate. (R)-S-Lactoylglutathione + H2O <=> Glutathione + (R)-Lactate (R01736, EC 3.1.2.6). Catalysed by hydroxyacylglutathione hydrolase: BRETT_000519.
* O-Acetyl-L-homoserine <=> L-Homoserine. Acetyl-CoA + L-Homoserine <=> CoA + O-Acetyl-L-homoserine (R01776, EC 2.3.1.31). Catalysed by homoserine O-acetyltransferase/O-succinyltransferase: BRETT_001765.
* D-Glucosamine <=> D-Glucosamine 6-phosphate. ATP + D-Glucosamine <=> ADP + D-Glucosamine 6-phosphate (R01961, EC 2.7.1.1). Catalysed by hexokinase: BRETT_003426, BRETT_003449, BRETT_004361, BRETT_004457.
* O-Acetyl-L-homoserine <=> L-Homocysteine. O-Acetyl-L-homoserine + Thiosulfate + Thioredoxin + H+ <=> L-Homocysteine + Sulfite + Thioredoxin disulfide + Acetate (R02026). Catalysed by cystathionine gamma-synthase: BRETT_005207.
* Imidazole-4-acetaldehyde <=> Imidazole-4-acetate. Imidazole-4-acetaldehyde + NAD+ + H2O <=> Imidazole-4-acetate + NADH + H+ (R04065, EC 1.2.1.3). Catalysed by aldehyde dehydrogenase (NAD+): BRETT_001445, ALD4, BRETT_002328, BRETT_002997, BRETT_004021, BRETT_004546, BRETT_004850.
* 5alpha-Pregnane-3,20-dione <=> Progesterone. 5alpha-Pregnane-3,20-dione + NADP+ <=> Progesterone + NADPH + H+ (R02208, EC 1.3.1.22). Catalysed by 3-oxo-5-alpha-steroid 4-dehydrogenase 3 / polyprenol reductase: BRETT_003964.
* Arachidonate <=> Phosphatidylcholine. Phosphatidylcholine + H2O <=> 1-Acyl-sn-glycero-3-phosphocholine + Arachidonate (R01317, EC 3.1.1.4). Catalysed by TAG lipase / steryl ester hydrolase / phospholipase A2 / LPA acyltransferase: BRETT_000480.
* Nicotinamide-beta-riboside <=> Nicotinamide. Nicotinamide-beta-riboside + Orthophosphate <=> Nicotinamide + alpha-D-Ribose 1-phosphate (R02294, EC 2.4.2.1). Catalysed by purine-nucleoside phosphorylase: BRETT_002321.
* Nicotinamide-beta-riboside <=> Nicotinamide D-ribonucleotide. Nicotinamide D-ribonucleotide + H2O <=> Nicotinamide-beta-riboside + Orthophosphate (R02323, EC 3.1.3.-). Catalysed by IMP and pyridine-specific 5'-nucleotidase: BRETT_002508; pyrimidine and pyridine-specific 5'-nucleotidase: BRETT_004548.
* Nicotinamide D-ribonucleotide <=> NAD+. NAD+ + H2O <=> AMP + Nicotinamide D-ribonucleotide (R00103, EC 3.6.1.22). Catalysed by NAD+ diphosphatase: BRETT_004016.
* Nicotinamide D-ribonucleotide <=> NAD+. ATP + Nicotinamide D-ribonucleotide <=> Diphosphate + NAD+ (R00137, EC 2.7.7.1, 2.7.7.18). Catalysed by nicotinamide mononucleotide adenylyltransferase: NMA1; nicotinamide-nucleotide adenylyltransferase: BRETT_004299.
* Nicotinamide-beta-riboside <=> Nicotinamide D-ribonucleotide. ATP + Nicotinamide-beta-riboside <=> ADP + Nicotinamide D-ribonucleotide (R02324, EC 2.7.1.22). Catalysed by nicotinamide/nicotinate riboside kinase: BRETT_004475.
* Deoxycytidine <=> Deoxyuridine. Deoxycytidine + H2O <=> Deoxyuridine + Ammonia (R02485, EC 3.5.4.5). Catalysed by cytidine deaminase: BRETT_000822.
* Deoxyuridine <=> dUMP. dUMP + H2O <=> Deoxyuridine + Orthophosphate (R02102, EC 3.1.3.89). Catalysed by 5'-deoxynucleotidase: BRETT_003490.
* Deoxyuridine <=> Uracil. Deoxyuridine + Orthophosphate <=> Uracil + 2-Deoxy-D-ribose 1-phosphate (R02484, EC 2.4.2.1). Catalysed by purine-nucleoside phosphorylase: BRETT_002321.
* (R)-S-Lactoylglutathione <=> Methylglyoxal. (R)-S-Lactoylglutathione <=> Glutathione + Methylglyoxal (R02530, EC 4.4.1.5). Catalysed by lactoylglutathione lyase: BRETT_001854.
* N-Trimethyl-2-aminoethylphosphonate <=> CMP-N-trimethyl-2-aminoethylphosphonate. CTP + N-Trimethyl-2-aminoethylphosphonate <=> Diphosphate + CMP-N-trimethyl-2-aminoethylphosphonate (R02590, EC 2.7.7.15). Catalysed by choline-phosphate cytidylyltransferase: PCT1.
* beta-D-Fructose 6-phosphate <=> alpha-D-Glucose 6-phosphate. alpha-D-Glucose 6-phosphate <=> beta-D-Fructose 6-phosphate (R02740, EC 5.3.1.9). Catalysed by glucose-6-phosphate isomerase: PGI1.
* 2-Deoxy-D-ribose 5-phosphate <=> Deoxyribose. 2-Deoxy-D-ribose 5-phosphate + ADP <=> Deoxyribose + ATP (R02750, EC 2.7.1.15). Catalysed by ribokinase: BRETT_001310.
* 3-Oxoacyl-[acyl-carrier protein] <=> (3R)-3-Hydroxyacyl-[acyl-carrier protein]. (3R)-3-Hydroxyacyl-[acyl-carrier protein] + NADP+ <=> 3-Oxoacyl-[acyl-carrier protein] + NADPH + H+ (R02767, EC 1.1.1.100). Catalysed by 3-oxoacyl-[acyl-carrier protein] reductase: BRETT_000239.
* (3R)-3-Hydroxyacyl-[acyl-carrier protein] <=> trans-2,3-Dehydroacyl-[acyl-carrier protein]. (3R)-3-Hydroxyacyl-[acyl-carrier protein] <=> trans-2,3-Dehydroacyl-[acyl-carrier protein] + H2O (R10208, EC 4.2.1.-). Catalysed by 3-hydroxyacyl-thioester dehydratase, fungi type: BRETT_000083.
* XTP <=> Xanthosine 5'-phosphate. XTP + H2O <=> Xanthosine 5'-phosphate + Diphosphate (R02720, EC 3.6.1.66). Catalysed by XTP/dITP diphosphohydrolase: HAM1.
* Pantetheine <=> Pantetheine 4'-phosphate. ATP + Pantetheine <=> ADP + Pantetheine 4'-phosphate (R02971, EC 2.7.1.33). Catalysed by type II pantothenate kinase: BRETT_001811.
* Leukotriene B4 <=> Leukotriene A4. Leukotriene A4 + H2O <=> Leukotriene B4 (R03057, EC 3.3.2.6). Catalysed by leukotriene-A4 hydrolase: BRETT_001586.
* O-Acetyl-L-homoserine <=> L-Cystathionine. O-Acetyl-L-homoserine + L-Cysteine <=> L-Cystathionine + Acetate (R03217, EC 2.5.1.48). Catalysed by cystathionine gamma-synthase: BRETT_005207.
* 4-Trimethylammoniobutanal <=> 4-Trimethylammoniobutanoate. 4-Trimethylammoniobutanal + NAD+ + H2O <=> 4-Trimethylammoniobutanoate + NADH + H+ (R03283, EC 1.2.1.3). Catalysed by aldehyde dehydrogenase (NAD+): BRETT_001445, ALD4, BRETT_002328, BRETT_002997, BRETT_004021, BRETT_004546, BRETT_004850.
* Pseudouridine <=> Pseudouridine 5'-phosphate. ATP + Pseudouridine <=> ADP + Pseudouridine 5'-phosphate (R03315, EC 2.7.1.83). Catalysed by pseudouridylate synthase / pseudouridine kinase: BRETT_001220.
* 2-Hydroxyglutarate <=> 2-Oxoglutarate. 2-Hydroxyglutarate + FAD <=> 2-Oxoglutarate + FADH2 (R03534, EC 1.1.99.2). Catalysed by 2-hydroxyglutarate dehydrogenase: BRETT_002742.
* Carbamate <=> Carbamoyl phosphate. ATP + Carbamate <=> ADP + Carbamoyl phosphate (R01395, EC 6.3.5.5). Catalysed by carbamoyl-phosphate synthase large subunit: CPA2; carbamoyl-phosphate synthase small subunit: CPA1; carbamoyl-phosphate synthase / aspartate carbamoyltransferase: URA2.
* Linoleate <=> Phosphatidylcholine. Phosphatidylcholine + H2O <=> 1-Acyl-sn-glycero-3-phosphocholine + Linoleate (R07064, EC 3.1.1.4). Catalysed by TAG lipase / steryl ester hydrolase / phospholipase A2 / LPA acyltransferase: BRETT_000480.
* Glutaminyl-tRNA <=> L-Glutamine. ATP + L-Glutamine + tRNA(Gln) <=> AMP + Diphosphate + Glutaminyl-tRNA (R03652, EC 6.1.1.18). Catalysed by glutaminyl-tRNA synthetase: GLN4 (BRETT_001999).
* Aminoacetone <=> Methylglyoxal. Aminoacetone + H2O + Oxygen <=> Methylglyoxal + Ammonia + Hydrogen peroxide (R02529, EC 1.4.3.21). Catalysed by primary-amine oxidase: BRETT_002808.
* Phylloquinone <=> Phylloquinol. Phylloquinone + NADH + H+ <=> Phylloquinol + NAD+ (R03816, EC 1.6.5.2). Catalysed by NAD(P)H dehydrogenase (quinone): PST2_1, BRETT_002240, PST2_2.
* Tryparedoxin <=> Tryparedoxin disulfide. 2'-Deoxyribonucleoside diphosphate + Tryparedoxin disulfide + H2O <=> Ribonucleoside diphosphate + Tryparedoxin (R08363, EC 1.17.4.1). Catalysed by ribonucleoside-diphosphate reductase subunit M1: RNR1, BRETT_005042; ribonucleoside-diphosphate reductase subunit M2: RNR2.
* Protein lysine <=> Protein N6-methyl-L-lysine. Protein lysine + S-Adenosyl-L-methionine <=> Protein N6-methyl-L-lysine + S-Adenosyl-L-homocysteine (R03875, EC 2.1.1.354, 2.1.1.359, 2.1.1.360, 2.1.1.59). Catalysed by [histone H3]-lysine4 N-trimethyltransferase SETD1: BRETT_004481; [histone H3]-lysine79 N-trimethyltransferase: BRETT_005002; [cytochrome c]-lysine N-methyltransferase: BRETT_004710; [histone H3]-lysine36 N-trimethyltransferase: BRETT_001030.
* Protein N6-methyl-L-lysine <=> Protein N6,N6-dimethyl-L-lysine. S-Adenosyl-L-methionine + Protein N6-methyl-L-lysine <=> S-Adenosyl-L-homocysteine + Protein N6,N6-dimethyl-L-lysine (R04866, EC 2.1.1.354, 2.1.1.359, 2.1.1.360, 2.1.1.59). Catalysed by [histone H3]-lysine4 N-trimethyltransferase SETD1: BRETT_004481; [histone H3]-lysine79 N-trimethyltransferase: BRETT_005002; [cytochrome c]-lysine N-methyltransferase: BRETT_004710; [histone H3]-lysine36 N-trimethyltransferase: BRETT_001030.
* Protein N6,N6-dimethyl-L-lysine <=> Protein N6,N6,N6-trimethyl-L-lysine. S-Adenosyl-L-methionine + Protein N6,N6-dimethyl-L-lysine <=> S-Adenosyl-L-homocysteine + Protein N6,N6,N6-trimethyl-L-lysine (R04867, EC 2.1.1.354, 2.1.1.359, 2.1.1.360, 2.1.1.59). Catalysed by [histone H3]-lysine4 N-trimethyltransferase SETD1: BRETT_004481; [histone H3]-lysine79 N-trimethyltransferase: BRETT_005002; [cytochrome c]-lysine N-methyltransferase: BRETT_004710; [histone H3]-lysine36 N-trimethyltransferase: BRETT_001030.
* Glutaminyl-tRNA <=> L-Glutamyl-tRNA(Gln). Glutaminyl-tRNA + L-Glutamate + Orthophosphate + ADP <=> L-Glutamyl-tRNA(Gln) + L-Glutamine + ATP + H2O (R03905, EC 6.3.5.7). Catalysed by aspartyl-tRNA(Asn)/glutamyl-tRNA(Gln) amidotransferase subunit A: BRETT_004637; aspartyl-tRNA(Asn)/glutamyl-tRNA(Gln) amidotransferase subunit B: BRETT_005138; glutamyl-tRNA(Gln) amidotransferase subunit F: BRETT_001002.
* 2-Aminoethylphosphonate <=> CMP-2-aminoethylphosphonate. CTP + 2-Aminoethylphosphonate <=> Diphosphate + CMP-2-aminoethylphosphonate (R04247, EC 2.7.7.14). Catalysed by ethanolamine-phosphate cytidylyltransferase: BRETT_002881.
* CMP-2-aminoethylphosphonate <=> Diacylglyceryl-2-aminoethylphosphonate. CMP-2-aminoethylphosphonate + 1,2-Diacyl-sn-glycerol <=> CMP + Diacylglyceryl-2-aminoethylphosphonate (R04920, EC 2.7.8.1). Catalysed by ethanolaminephosphotransferase: BRETT_002826.
* O-1-Alk-1-enyl-2-acyl-sn-glycero-3-phosphoethanolamine <=> 1-Alkenyl-2-acylglycerol. O-1-Alk-1-enyl-2-acyl-sn-glycero-3-phosphoethanolamine + CMP <=> 1-Alkenyl-2-acylglycerol + CDP-ethanolamine (R07384, EC 2.7.8.1). Catalysed by ethanolaminephosphotransferase: BRETT_002826.
* O-1-Alk-1-enyl-2-acyl-sn-glycero-3-phosphoethanolamine <=> 2-Acyl-1-(1-alkenyl)-sn-glycero-3-phosphate. O-1-Alk-1-enyl-2-acyl-sn-glycero-3-phosphoethanolamine + H2O <=> 2-Acyl-1-(1-alkenyl)-sn-glycero-3-phosphate + Ethanolamine (R07385, EC 3.1.4.4). Catalysed by phospholipase D1/2: BRETT_001144.
* Phosphatidylinositol-3,4,5-trisphosphate <=> 1-Phosphatidyl-D-myo-inositol 4,5-bisphosphate. Phosphatidylinositol-3,4,5-trisphosphate + H2O <=> 1-Phosphatidyl-D-myo-inositol 4,5-bisphosphate + Orthophosphate (R04513, EC 3.1.3.67). Catalysed by phosphatidylinositol-3,4,5-trisphosphate 3-phosphatase and dual-specificity protein phosphatase PTEN: BRETT_002831.
* 5-Hydroxyindoleacetaldehyde <=> 5-Hydroxyindoleacetate. 5-Hydroxyindoleacetaldehyde + NAD+ + H2O <=> 5-Hydroxyindoleacetate + H+ + NADH (R04903, EC 1.2.1.3). Catalysed by aldehyde dehydrogenase (NAD+): BRETT_001445, ALD4, BRETT_002328, BRETT_002997, BRETT_004021, BRETT_004546, BRETT_004850.
* L-Selenocysteine <=> L-Selenocystathionine. O-Phosphorylhomoserine + L-Selenocysteine <=> L-Selenocystathionine + Orthophosphate (R04944, EC 2.5.1.48). Catalysed by cystathionine gamma-synthase: BRETT_005207.
* L-Selenocystathionine <=> Selenohomocysteine. L-Selenocystathionine + H2O <=> Selenohomocysteine + Ammonia + Pyruvate (R04941, EC 4.4.1.13). Catalysed by cysteine-S-conjugate beta-lyase: BRETT_004186.
* Selenohomocysteine <=> L-Selenomethionine. Selenohomocysteine + 5-Methyltetrahydropteroyltri-L-glutamate <=> L-Selenomethionine + Tetrahydropteroyltri-L-glutamate (R09365, EC 2.1.1.14). Catalysed by 5-methyltetrahydropteroyltriglutamate--homocysteine methyltransferase: MET6.
* L-Selenomethionine <=> Selenomethionyl-tRNA(Met). ATP + L-Selenomethionine + tRNA(Met) <=> AMP + Diphosphate + Selenomethionyl-tRNA(Met) (R04773, EC 6.1.1.10). Catalysed by methionyl-tRNA synthetase: MES1 (BRETT_000361), BRETT_004940.
* L-Selenocysteine <=> L-Selenocystathionine. O-Succinyl-L-homoserine + L-Selenocysteine <=> L-Selenocystathionine + Succinate (R04946, EC 2.5.1.48). Catalysed by cystathionine gamma-synthase: BRETT_005207.
* trans-3-Chloroacrylic acid <=> trans-3-Chloroallyl aldehyde. trans-3-Chloroallyl aldehyde + H2O <=> trans-3-Chloroacrylic acid + 2 H+ (R05237, EC 1.2.1.3). Catalysed by aldehyde dehydrogenase (NAD+): BRETT_001445, ALD4, BRETT_002328, BRETT_002997, BRETT_004021, BRETT_004546, BRETT_004850.
* trans-3-Chloroallyl aldehyde <=> trans-3-Chloro-2-propene-1-ol. trans-3-Chloro-2-propene-1-ol + NAD+ <=> trans-3-Chloroallyl aldehyde + NADH + H+ (R05233, EC 1.1.1.1). Catalysed by S-(hydroxymethyl)glutathione dehydrogenase / alcohol dehydrogenase: FLD1; alcohol dehydrogenase, propanol-preferring: ADH2, ADH1, ADH4.
* cis-3-Chloroacrylic acid <=> cis-3-Chloroallyl aldehyde. cis-3-Chloroallyl aldehyde + H2O <=> cis-3-Chloroacrylic acid + 2 H+ (R05238, EC 1.2.1.3). Catalysed by aldehyde dehydrogenase (NAD+): BRETT_001445, ALD4, BRETT_002328, BRETT_002997, BRETT_004021, BRETT_004546, BRETT_004850.
* cis-3-Chloroallyl aldehyde <=> cis-3-Chloro-2-propene-1-ol. cis-3-Chloro-2-propene-1-ol + NAD+ <=> cis-3-Chloroallyl aldehyde + NADH + H+ (R05234, EC 1.1.1.1). Catalysed by S-(hydroxymethyl)glutathione dehydrogenase / alcohol dehydrogenase: FLD1; alcohol dehydrogenase, propanol-preferring: ADH2, ADH1, ADH4.
* Chloroacetic acid <=> Chloroacetaldehyde. Chloroacetaldehyde + NAD+ + H2O <=> Chloroacetic acid + NADH + H+ (R05286, EC 1.2.1.3). Catalysed by aldehyde dehydrogenase (NAD+): BRETT_001445, ALD4, BRETT_002328, BRETT_002997, BRETT_004021, BRETT_004546, BRETT_004850.
* 1-Phosphatidyl-1D-myo-inositol 3,5-bisphosphate <=> 1-Phosphatidyl-1D-myo-inositol 3-phosphate. ATP + 1-Phosphatidyl-1D-myo-inositol 3-phosphate <=> ADP + 1-Phosphatidyl-1D-myo-inositol 3,5-bisphosphate (R05802, EC 2.7.1.150). Catalysed by 1-phosphatidylinositol-3-phosphate 5-kinase: BRETT_004550.
* L-Allothreonine <=> Glycine. L-Allothreonine <=> Glycine + Acetaldehyde (R06171, EC 4.1.2.48). Catalysed by threonine aldolase: GLY1.
* D-Arabitol <=> D-Ribulose. D-Arabitol + NAD+ <=> D-Ribulose + NADH + H+ (R07134, EC 1.1.1.250). Catalysed by D-arabinitol 2-dehydrogenase: BRETT_005031.
* D-Sorbitol <=> L-Sorbose. D-Sorbitol + NADP+ <=> L-Sorbose + NADPH + H+ (R07346, EC 1.1.1.289). Catalysed by sorbose reductase: BRETT_004557.
* 1-(1-Alkenyl)-sn-glycero-3-phosphoethanolamine <=> O-1-Alk-1-enyl-2-acyl-sn-glycero-3-phosphoethanolamine. O-1-Alk-1-enyl-2-acyl-sn-glycero-3-phosphoethanolamine + H2O <=> 1-(1-Alkenyl)-sn-glycero-3-phosphoethanolamine + Carboxylate (R07379, EC 3.1.1.4). Catalysed by TAG lipase / steryl ester hydrolase / phospholipase A2 / LPA acyltransferase: BRETT_000480.
* Phosphatidylinositol-3,4,5-trisphosphate <=> 1-Phosphatidyl-1D-myo-inositol 3,4-bisphosphate. Phosphatidylinositol-3,4,5-trisphosphate + H2O <=> 1-Phosphatidyl-1D-myo-inositol 3,4-bisphosphate + Orthophosphate (R09827, EC 3.1.3.36). Catalysed by inositol polyphosphate 5-phosphatase INPP5B/F: BRETT_000482; synaptojanin: BRETT_003754.
* Linamarin <=> Acetone cyanohydrin. Linamarin + H2O <=> Acetone cyanohydrin + beta-D-Glucose (R10040, EC 3.2.1.21). Catalysed by beta-glucosidase: BRETT_004060.
* Propan-2-ol <=> Acetone. Propan-2-ol + NAD+ <=> Acetone + NADH + H+ (R10703, EC 1.1.1.-). Catalysed by alcohol dehydrogenase: BRETT_004645.
* Very-long-chain (3R)-3-hydroxyacyl-CoA <=> Very-long-chain 3-oxoacyl-CoA. Very-long-chain (3R)-3-hydroxyacyl-CoA + NADP+ <=> Very-long-chain 3-oxoacyl-CoA + NADPH + H+ (R10826, EC 1.1.1.330). Catalysed by 17beta-estradiol 17-dehydrogenase / very-long-chain 3-oxoacyl-CoA reductase: BRETT_002857.
* Very-long-chain (3R)-3-hydroxyacyl-CoA <=> Very-long-chain trans-2,3-dehydroacyl-CoA. Very-long-chain (3R)-3-hydroxyacyl-CoA <=> Very-long-chain trans-2,3-dehydroacyl-CoA + H2O (R10827, EC 4.2.1.134). Catalysed by very-long-chain (3R)-3-hydroxyacyl-CoA dehydratase: BRETT_001992.
* L-Allothreonine <=> L-2-Amino-3-oxobutanoic acid. L-Allothreonine + NADP+ <=> L-2-Amino-3-oxobutanoic acid + NADPH + H+ (R10851, EC 1.1.1.381). Catalysed by 3-hydroxy acid dehydrogenase / malonic semialdehyde reductase: BRETT_002462.
* 1-Phosphatidyl-1D-myo-inositol 3,5-bisphosphate <=> 1-Phosphatidyl-1D-myo-inositol 5-phosphate. 1-Phosphatidyl-1D-myo-inositol 3,5-bisphosphate + H2O <=> 1-Phosphatidyl-1D-myo-inositol 5-phosphate + Orthophosphate (R10928, EC 3.1.3.95). Catalysed by myotubularin-related protein 6/7/8: BRETT_005117.
* (S)-2-Aminobutanoate <=> 2-Oxobutanoate. (S)-2-Aminobutanoate + 2-Oxoglutarate <=> 2-Oxobutanoate + L-Glutamate (R10991, EC 2.6.1.42). Catalysed by branched-chain amino acid aminotransferase: BAT1.
* (S)-2-Aminobutanoate <=> gamma-L-Glutamyl-L-2-aminobutyrate. ATP + L-Glutamate + (S)-2-Aminobutanoate <=> ADP + Orthophosphate + gamma-L-Glutamyl-L-2-aminobutyrate (R10993, EC 6.3.2.2). Catalysed by glutamate---cysteine ligase catalytic subunit: BRETT_004126.
* gamma-L-Glutamyl-L-2-aminobutyrate <=> Ophthalmate. ATP + gamma-L-Glutamyl-L-2-aminobutyrate + Glycine <=> ADP + Orthophosphate + Ophthalmate (R10994, EC 6.3.2.3). Catalysed by glutathione synthase: BRETT_003059.
* Isomaltose <=> D-Glucose. Isomaltose + H2O <=> alpha-D-Glucose + D-Glucose (R01718, EC 3.2.1.10). Catalysed by oligo-1,6-glucosidase: IMA1_1, IMA1_2, IMA2, IMA1_3.
* 1-Phosphatidyl-1D-myo-inositol 3,5-bisphosphate <=> 1-Phosphatidyl-1D-myo-inositol 3-phosphate. 1-Phosphatidyl-1D-myo-inositol 3,5-bisphosphate + H2O <=> 1-Phosphatidyl-1D-myo-inositol 3-phosphate + Orthophosphate (R12124, EC 3.1.3.-). Catalysed by phosphatidylinositol 3,5-bisphosphate 5-phosphatase: BRETT_004124.
* Polyprenol <=> Dolichol. Dolichol + NADP+ <=> Polyprenol + NADPH + H+ (R12299, EC 1.3.1.94). Catalysed by 3-oxo-5-alpha-steroid 4-dehydrogenase 3 / polyprenol reductase: BRETT_003964.
* Dolichol <=> Dolichyl phosphate. CTP + Dolichol <=> CDP + Dolichyl phosphate (R01018, EC 2.7.1.108). Catalysed by dolichol kinase: BRETT_002619.
* Dolichal <=> ditrans,polycis-Polyprenal. Dolichal + NADP+ <=> ditrans,polycis-Polyprenal + NADPH + H+ (R13444, EC 1.3.1.94). Catalysed by 3-oxo-5-alpha-steroid 4-dehydrogenase 3 / polyprenol reductase: BRETT_003964.
* C22972 <=> C22966 + Hexadecanoic acid. C22972 + H2O <=> C22966 + Hexadecanoic acid (R12687, EC 3.-.-.-). Catalysed by GPI inositol-deacylase: BRETT_004103.
* C22966 <=> C22967. C22966 + H2O <=> C22967 + Unsaturated fatty acid (R13395, EC 3.1.1.-). Catalysed by post-GPI attachment to proteins factor 3: BRETT_002335.
* Daidzin <=> Daidzein. Daidzin + H2O <=> Daidzein + beta-D-Glucose (R13051, EC 3.2.1.21). Catalysed by beta-glucosidase: BRETT_004060.
* beta-D-Fructose 2,6-bisphosphate <=> D-Fructose 6-phosphate. ATP + D-Fructose 6-phosphate <=> ADP + beta-D-Fructose 2,6-bisphosphate (R13202, EC 2.7.1.105). Catalysed by 6-phosphofructo-2-kinase: BRETT_000617, BRETT_001774, BRETT_003716.
* Acyl-[acyl-carrier protein] + Malonyl-[acyl-carrier protein] <=> 3-Oxoacyl-[acyl-carrier protein] + CO2 + Acyl-carrier protein (R02768, EC 2.3.1.179). Catalysed by 3-oxoacyl-[acyl-carrier-protein] synthase II: BRETT_003965.

Other genes on the map
* RIP1 (BRETT_003679): ubiquinol--cytochrome-c reductase catalytic subunit rip1 [K00411; EC 7.1.1.8]
* CYT1 (BRETT_003553): cytochrome c1 [K00413]
* BRETT_001874: uncharacterized protein [K00414]
* BRETT_003527: uncharacterized protein [K00415]
* BRETT_004382: uncharacterized protein [K00416]
* BRETT_003764: uncharacterized protein [K00417]
* QCR8 (BRETT_001637): ubiquinol--cytochrome-c reductase subunit 8 [K00418]
* QCR9 (BRETT_000091): qcr9 subunit 9 of the ubiquinol cytochrome-c reductase complex [K00419]
* BRETT_000389: uncharacterized protein [K00420]
* BRETT_001312: uncharacterized protein [K00507; EC 1.14.19.1]
* BRETT_002264: uncharacterized protein [K00507; EC 1.14.19.1]
* PMA1 (BRETT_002746): plasma membrane H+-ATPase [K01535; EC 7.1.2.1]
* BRETT_002452: uncharacterized protein [K01549]
* ATP4 (BRETT_003402): atp4 subunit B of the stator stalk of mitochondrial F1F0 ATP synthase [K02127]
* ATP1 (BRETT_005220): Alpha subunit of the F1 sector of mitochondrial F1F0 ATP synthase [K02132]
* ATP2 (BRETT_004227): atp2, beta subunit of the F1 sector of mitochondrial F1F0 ATP synthase [K02133; EC 7.1.2.2]
* BRETT_002806: uncharacterized protein [K02134]
* BRETT_004499: uncharacterized protein [K02135]
* ATP3 (BRETT_001067): atp3 gamma subunit of the F1 sector of mitochondrial F1F0 ATP synthase [K02136]
* ATP5 (BRETT_001570): ATP synthase F0 subcomplex subunit OSCP atp5 [K02137]
* ATP7 (BRETT_003342): ATP synthase D subunit [K02138]
* ATP17 (BRETT_001692): ATP synthase F chain, mitochondrial precursor [K02139]
* BRETT_003779: uncharacterized protein [K02140]
* ATP14 (BRETT_001341): ATP synthase F0 subcomplex subunit H atp14 [K02141]
* BRETT_005206: uncharacterized protein [K02142]
* BRETT_000536: uncharacterized protein [K02143]
* BRETT_000811: uncharacterized protein [K02144]
* TFP1 (BRETT_003548): Vacuolar H+-ATPase V1 sector, subunit A [K02145; EC 7.1.2.2]
* VMA6 (BRETT_002272): H(+)-transporting V0 sector ATPase subunit D [K02146]
* VMA2 (BRETT_004276): Vacuolar ATP synthase subunit B [K02147]
* BRETT_003784: uncharacterized protein [K02148]
* BRETT_000466: uncharacterized protein [K02149]
* VMA4 (BRETT_001429): V-ATPase V1 sector subunit E [K02150]
* BRETT_003262: uncharacterized protein [K02151]
* BRETT_002265: uncharacterized protein [K02152]
* BRETT_001226: uncharacterized protein [K02154]
* BRETT_001319: uncharacterized protein [K02154]
* VMA11 (BRETT_000975): v-type proton ATPase 16 kDa proteolipid subunit 2 [K02155]
* VMA3 (BRETT_002954): H(+)-transporting V0 sector ATPase subunit C [K02155]
* BRETT_002159: uncharacterized protein [K02258]
* BRETT_003894: uncharacterized protein [K02260]
* BRETT_003470: uncharacterized protein [K02263]
* COX6 (BRETT_001950): Cytochrome c oxidase subunit 6 [K02264]
* COX4 (BRETT_004190): Cytochrome c oxidase subunit 4 [K02265]
* BRETT_004193: uncharacterized protein [K02266]
* COX12 (BRETT_001739): Cytochrome c oxidase subunit 6B [K02267]
* BRETT_000560: uncharacterized protein [K02269]
* BRETT_000561: uncharacterized protein [K02272]
* BRETT_001527: uncharacterized protein [K03372; EC 2.3.1.-]
* VMA16 (BRETT_001615): H(+)-transporting V0 sector ATPase subunit c'' [K03661]
* BRETT_004133: uncharacterized protein [K03885; EC 1.6.5.9]
* BRETT_004265: uncharacterized protein [K03937]
* BRETT_001779: uncharacterized protein [K03938]
* BRETT_002359: uncharacterized protein [K03939]
* BRETT_005305: uncharacterized protein [K03949]
* BRETT_001794: uncharacterized protein [K03950]
* BRETT_003413: uncharacterized protein [K03952]
* BRETT_003475: uncharacterized protein [K03953]
* BRETT_001957: uncharacterized protein [K03955]
* BRETT_003120: uncharacterized protein [K03955]
* BRETT_000307: uncharacterized protein [K03959]
* BRETT_003064: uncharacterized protein [K03964]
* BRETT_002613: uncharacterized protein [K03965]
* BRETT_000331: uncharacterized protein [K05289]
* GPI8 (BRETT_004615): glycosylphosphatidylinositol anchor biosynthesis [K05290]
* BRETT_001924: uncharacterized protein [K05291]
* BRETT_000156: uncharacterized protein [K05292]
* BRETT_000157: uncharacterized protein [K05292]
* BRETT_000032: uncharacterized protein [K05293]
* BRETT_000545: uncharacterized protein [K05529; EC 2.4.1.232]
* BRETT_001893: uncharacterized protein [K05531; EC 2.4.1.-]
* BRETT_001051: uncharacterized protein [K05532; EC 2.4.1.-]
* ANP1 (BRETT_001751): Mannan polymerase II complex anp1 subunit [K05533; EC 2.4.1.-]
* BRETT_005256: uncharacterized protein [K05534; EC 2.4.1.-]
* BRETT_000456: uncharacterized protein [K05535; EC 2.4.1.-]
* BRETT_000963: uncharacterized protein [K05535; EC 2.4.1.-]
* BRETT_005202: uncharacterized protein [K05535; EC 2.4.1.-]
* BRETT_000099: uncharacterized protein [K05538; EC 2.4.1.-]
* CYC1 (BRETT_002803): iso-1-cytochrome c [K08738]
* BRETT_002981: uncharacterized protein [K10256; EC 1.14.19.6, 1.14.19.22]
* BRETT_002847: uncharacterized protein [K11352]
* BRETT_003212: uncharacterized protein [K11353]
* BRETT_000386: uncharacterized protein [K19029; EC 2.7.1.105, 3.1.3.46]
* BRETT_001913: uncharacterized protein [K19030; EC 2.7.1.105, 3.1.3.46]
* BRETT_003682: uncharacterized protein [K19200]
* BRETT_003024: uncharacterized protein [K22337]
* BRETT_000694: uncharacterized protein [K25162]

Modules complete in this genome
* Valine/isoleucine biosynthesis, pyruvate => valine / 2-oxobutanoate => isoleucine (M00019)
* Serine biosynthesis, glycerate-3P => serine (M00020)
* Shikimate pathway, phosphoenolpyruvate + erythrose-4P => chorismate (M00022)
* Tryptophan biosynthesis, chorismate => tryptophan (M00023)
* Phenylalanine biosynthesis, chorismate => phenylpyruvate => phenylalanine (M00024)
* Tyrosine biosynthesis, chorismate => HPP => tyrosine (M00025)
* GABA (gamma-Aminobutyrate) shunt (M00027)
* C10-C20 isoprenoid biosynthesis, non-plant eukaryotes (M00367)
* Ornithine biosynthesis, glutamate => ornithine (M00028)
* Lysine biosynthesis, AAA pathway, 2-oxoglutarate => 2-aminoadipate => lysine (M00030)
* Ubiquinone biosynthesis, eukaryotes, 4-hydroxybenzoate + polyprenyl-PP => ubiquinone (M00128)
* De novo purine biosynthesis, PRPP + glutamine => IMP (M00048)
* Adenine ribonucleotide biosynthesis, IMP => ADP,ATP (M00049)
* Guanine ribonucleotide biosynthesis, IMP => GDP,GTP (M00050)
* De novo pyrimidine biosynthesis, glutamine (+ PRPP) => UMP (M00051)
* Pyrimidine ribonucleotide biosynthesis, UMP => UDP/UTP,CDP/CTP (M00052)
* Polyamine biosynthesis, arginine => ornithine => putrescine (M00134)
* Deoxyribonucleotide biosynthesis, ADP/GDP/CDP/UDP => dATP/dGTP/dCTP/dUTP (M00053)
* Methionine salvage pathway (M00034)
* beta-Oxidation, acyl-CoA synthesis (M00086)
* C1-unit interconversion, eukaryotes (M00141)
* N-glycan precursor biosynthesis (M00055)
* NADH dehydrogenase (ubiquinone) Fe-S protein/flavoprotein complex, mitochondria (M00143)
* Succinate dehydrogenase (ubiquinone) (M00148)
* Citrate cycle, first carbon oxidation, oxaloacetate => 2-oxoglutarate (M00010)
* Citrate cycle, second carbon oxidation, 2-oxoglutarate => oxaloacetate (M00011)
* Glyoxylate cycle (M00012)
* Glycolysis, core module involving three-carbon compounds (M00002)
* Gluconeogenesis, oxaloacetate => fructose-6P (M00003)
* Pentose phosphate pathway (Pentose phosphate cycle) (M00004)
* PRPP biosynthesis, ribose-5P => PRPP (M00005)
* Lysine biosynthesis, 2-oxoglutarate => 2-oxoadipate (M00433)
* Pentose phosphate pathway, oxidative phase, glucose-6P => ribulose-5P (M00006)
* Glycolysis (Embden-Meyerhof pathway), glucose => pyruvate (M00001)
* Fatty acid elongation in endoplasmic reticulum (M00415)
* Pentose phosphate pathway, non-oxidative phase, fructose-6P => ribose-5P (M00007)
* Citrate cycle (TCA cycle, Krebs cycle) (M00009)
* Proline biosynthesis, glutamate => proline (M00015)
* Methionine biosynthesis, aspartate => homoserine => methionine (M00017)
* Threonine biosynthesis, aspartate => homoserine => threonine (M00018)
* Coenzyme A biosynthesis, pantothenate => CoA (M00120)
* C5 isoprenoid biosynthesis, mevalonate pathway (M00095)
* Acylglycerol degradation (M00098)
* Sphingosine degradation (M00100)
* Assimilatory sulfate reduction, sulfate => H2S (M00176)
* UDP-Glc biosynthesis, Glc => UDP-Glc (M00549)
* Glycine cleavage system (M00621)
* Galactose degradation, Leloir pathway, galactose => alpha-D-glucose-1P (M00632)
* Assimilatory nitrate reduction, nitrate => ammonia (M00531)
* UDP-Gal biosynthesis, Gal => UDP-Gal (M00554)
* N-glycosylation by oligosaccharyltransferase (M00072)
* Isoleucine biosynthesis, threonine => 2-oxobutanoate => isoleucine (M00570)
* Leucine biosynthesis, 2-oxoisovalerate => 2-oxoisocaproate (M00432)
* Fatty acid biosynthesis, initiation (M00082)
* Fatty acid biosynthesis, elongation (M00083)
* Pyruvate oxidation, pyruvate => acetyl-CoA (M00307)
* Phosphatidylcholine (PC) biosynthesis, PE => PC (M00091)
* Phosphatidylethanolamine (PE) biosynthesis, ethanolamine => PE (M00092)
* Phosphatidylethanolamine (PE) biosynthesis, PA => PS => PE (M00093)
* Ceramide biosynthesis (M00094)
* Heme biosynthesis, animals and fungi, glycine => heme (M00868)
* Fatty acid biosynthesis in mitochondria, fungi (M00874)
* Arginine biosynthesis, ornithine => arginine (M00844)
* Glycogen degradation, glycogen => glucose-6P (M00855)
* Glycogen biosynthesis, glucose-1P => glycogen/starch (M00854)
* Lipoic acid biosynthesis, eukaryotes, octanoyl-ACP => dihydrolipoyl-H (M00882)
* Lipoic acid biosynthesis, octanoyl-CoA => dihydrolipoyl-E2 (M00884)
* Molybdenum cofactor biosynthesis, GTP => molybdenum cofactor (M00880)
* UDP-GlcNAc biosynthesis, eukaryotes, Fru-6P => UDP-GlcNAc (M00892)
* Proline degradation, proline => glutamate (M00970)
* Proline metabolism (M00972)
* Riboflavin biosynthesis, fungi, GTP => riboflavin/FMN/FAD (M00911)
* Pantothenate biosynthesis, 2-oxoisovalerate/spermine => pantothenate (M00913)
* Adenine ribonucleotide degradation, AMP => Urate (M00958)
* NAD biosynthesis, tryptophan => quinolinate => NAD (M00912)
* Pyridoxal phosphate biosynthesis, R5P + glyceraldehyde-3P + glutamine => pyridoxal-P (M00916)
* GDP-Man biosynthesis, Man => GDP-Man (M01015)
* GDP-Man biosynthesis, Fru-6P => GDP-Man (M01000)

Related pathways
* Glycolysis / Gluconeogenesis; Citrate cycle (TCA cycle); Pentose phosphate pathway; Pentose and glucuronate interconversions; Fructose and mannose metabolism; Galactose metabolism; Ascorbate and aldarate metabolism; Fatty acid biosynthesis; Fatty acid elongation; Fatty acid degradation; Steroid biosynthesis; Ubiquinone and other terpenoid-quinone biosynthesis; Oxidative phosphorylation; Arginine biosynthesis; Purine metabolism; Caffeine metabolism; Pyrimidine metabolism; Alanine, aspartate and glutamate metabolism; Glycine, serine and threonine metabolism; Monobactam biosynthesis; Cysteine and methionine metabolism; Valine, leucine and isoleucine degradation; Valine, leucine and isoleucine biosynthesis; Lysine biosynthesis; Lysine degradation; Penicillin and cephalosporin biosynthesis; Arginine and proline metabolism; Carbapenem biosynthesis; Histidine metabolism; Tyrosine metabolism; Phenylalanine metabolism; Tryptophan metabolism; Phenylalanine, tyrosine and tryptophan biosynthesis; beta-Alanine metabolism; Taurine and hypotaurine metabolism; Phosphonate and phosphinate metabolism; Selenocompound metabolism; Cyanoamino acid metabolism; D-Amino acid metabolism; Glutathione metabolism; Starch and sucrose metabolism; N-Glycan biosynthesis; Other glycan degradation; Various types of N-glycan biosynthesis; Other types of O-glycan biosynthesis; Mannose type O-glycan biosynthesis; Amino sugar and nucleotide sugar metabolism; Glycosaminoglycan degradation; Glycerolipid metabolism; Inositol phosphate metabolism; Glycosylphosphatidylinositol (GPI)-anchor biosynthesis; Glycerophospholipid metabolism; Ether lipid metabolism; Arachidonic acid metabolism; alpha-Linolenic acid metabolism; Sphingolipid metabolism; Glycosphingolipid biosynthesis - ganglio series; Pyruvate metabolism; Glyoxylate and dicarboxylate metabolism; Propanoate metabolism; Butanoate metabolism; C5-Branched dibasic acid metabolism; One carbon pool by folate; Methane metabolism; Carbon fixation by Calvin cycle; Thiamine metabolism; Riboflavin metabolism; Vitamin B6 metabolism; Nicotinate and nicotinamide metabolism; Pantothenate and CoA biosynthesis; Biotin metabolism; Lipoic acid metabolism; Folate biosynthesis; Atrazine degradation; Porphyrin metabolism; Terpenoid backbone biosynthesis; Sesquiterpenoid and triterpenoid biosynthesis; Nitrogen metabolism; Sulfur metabolism; Biosynthesis of various plant secondary metabolites; Biosynthesis of unsaturated fatty acids
